One subsystem of AGORA2 Mycobacterium abscessus M172, a genome-scale metabolic model of Mycobacterium abscessus M172, version 2.01: 18 reactions and 29 genes.
Reactions are grouped by the subsystem they have in other AGORA2 strains.

- ammonioacetone + H2O + O2 => Hydrogen peroxide + methylglyoxal + Ammonium in the cytoplasm. Aminoacetone:Oxygen Oxidoreductase (Deaminating) (Flavin-Containing) (EC 1.4.3.21, 1.4.3.4, 1.4.3.6), encoded by UUK_RS0105460. Rhea 28189; KEGG R02529; MetaNetX MNXR95149.
- L-aspartate + ATP => 4-Phospho-L-aspartate + ADP in the cytoplasm. aspartate kinase, irreversible, encoded by 1162286.3.4415.peg.
- L-Aspartate 4-semialdehyde + NADP+ + phosphate <=> 4-Phospho-L-aspartate + H+ + NADPH in the cytoplasm. aspartate-semialdehyde dehydrogenase (EC 1.2.1.11), encoded by 1162286.3.4416_2.peg. MetaNetX MNXR832.
- Choline sulfate + H2O => Choline + H+ + sulfate in the cytoplasm. Choline sulfate sulfohydrolase (EC 3.1.6.6), encoded by UUK_RS0109575. MetaNetX MNXR1156.
- Choline + NAD+ => betaine aldehyde + H+ + NADH in the cytoplasm. choline dehydrogenase (EC 1.1.1.-, 1.1.1.1), encoded by UUK_RS0121885 or UUK_RS0118450 or UUK_RS0107330 or UUK_RS0109945. Rhea 33054; KEGG R08557; MetaNetX MNXR96697.
- L-homoserine + NAD+ <=> L-Aspartate 4-semialdehyde + H+ + NADH in the cytoplasm. homoserine dehydrogenase (NADH) (EC 1.1.1.3), encoded by 1162286.3.3191.peg. MetaNetX MNXR3044.
- L-homoserine + NADP+ <=> L-Aspartate 4-semialdehyde + H+ + NADPH in the cytoplasm. homoserine dehydrogenase (NADPH) (EC 1.1.1.3), encoded by 1162286.3.3191.peg. MetaNetX MNXR3045.
- ATP + L-homoserine => ADP + H+ + O-phosphonato-L-homoserine(2-) in the cytoplasm. homoserine kinase (EC 2.7.1.39), encoded by 1162286.3.3189_6.peg or 1162286.3.3731_6.peg. Rhea 13988; KEGG R01771; MetaNetX MNXR100737.
- H2O + O-phosphonato-L-homoserine(2-) => phosphate + L-threonine in the cytoplasm. Threonine Synthase (EC 4.2.3.1), encoded by 1162286.3.3190.peg. KEGG R01466; MetaNetX MNXR104846.
- L-threonine => 2-Oxobutanoate + Ammonium in the cytoplasm. L-Threonine Deaminase (EC 4.3.1.19), encoded by 1162286.3.4075_1.peg or 1162286.3.453_1.peg. KEGG R00996; MetaNetX MNXR104714.
- 3-Phospho-D-glycerate + NAD+ <=> 3-phosphonatooxypyruvate(3-) + H+ + NADH in the cytoplasm. 3-Phospho-D-glycerateNAD+ 2-oxidoreductase (EC 1.1.1.95), encoded by 1162286.3.1958.peg or 1162286.3.2007.peg or 1162286.3.4737.peg. MetaNetX MNXR4184.
- 3-phosphonatooxypyruvate(3-) + L-glutamate => 2-Oxoglutarate + O-Phospho-L-serine in the cytoplasm. Phosphoserine Transaminase (EC 2.6.1.52), encoded by 1162286.3.3708_2.peg. Rhea 14332; KEGG R04173; MetaNetX MNXR103225.
- H2O + O-Phospho-L-serine => phosphate + L-serine in the cytoplasm. Phosphoserine Phosphatase (L-Serine) (EC 3.1.3.3), encoded by 1162286.3.1306_4.peg or 1162286.3.214_4.peg or 1162286.3.4505_4.peg or 1162286.3.4659_4.peg. Rhea 21211; KEGG R00582; MetaNetX MNXR103260.
- L-serine + 5,6,7,8-Tetrahydrofolate <=> Glycine + H2O + 5,10-Methylenetetrahydrofolate in the cytoplasm. Glycine Hydroxymethyltransferase, Reversible (EC 2.1.2.1), encoded by 1162286.3.4112.peg. Rhea 15484; KEGG R00945; MetaNetX MNXR100142.
- Glycine + H+ + Lipoylprotein => S-Aminomethyldihydrolipoylprotein + CO2 in the cytoplasm. glycine-cleavage complex (EC 1.4.4.2), encoded by UUK_RS0100805. MetaNetX MNXR55549.
- S-Aminomethyldihydrolipoylprotein + 5,6,7,8-Tetrahydrofolate => Dihydrolipolprotein + 5,10-Methylenetetrahydrofolate + Ammonium in the cytoplasm. glycine cleavage complex (EC 2.1.2.10), encoded by UUK_RS0100780 and UUK_RS0113080. MetaNetX MNXR82977.
- Dihydrolipolprotein + NAD+ => H+ + Lipoylprotein + NADH in the cytoplasm. glycine-cleavage complex (EC 1.8.1.4), encoded by UUK_RS0105835 or UUK_RS0108265 or (UUK_RS0100805 and UUK_RS0100780) or (unknown gene and UUK_RS0100780 and unknown gene). MetaNetX MNXR2572.
- H2O + O2 + Sarcosine => formaldehyde + Glycine + Hydrogen peroxide in the cytoplasm. sarcosine oxidase (EC 1.5.3.1), encoded by unknown gene and UUK_RS0110625. MetaNetX MNXR4772.

Subsystem: Glycine, serine, alanine, and threonine metabolism